A KEGG organism pathway
Organism: Nostoc sp. PCC 7107 (Prokaryotes > Bacteria > Cyanobacteriota > Nostoc)
Genes are placed on KEGG's reference pathway by orthology. The organism may not use every step.

[Genes]
* Nos7107_1102: glycosyl transferase group 1 [K03208]
* Nos7107_3446: glycosyl transferase group 1 [K03208]
* Nos7107_1818: putative colanic acid biosynthesis acetyltransferase WcaF [K03818; EC 2.3.1.-]
* Nos7107_2028: putative colanic acid biosynthesis acetyltransferase WcaF [K03818; EC 2.3.1.-]
* Nos7107_0952: Glycosyl transferase, family 4, conserved region-containing protein [K02851; EC 2.7.8.33, 2.7.8.35]
* Nos7107_2022: Glycosyl transferase, family 4, conserved region-containing protein [K02851; EC 2.7.8.33, 2.7.8.35]
* Nos7107_2210: hypothetical protein [K00640; EC 2.3.1.30]
* Nos7107_2764: serine O-acetyltransferase [K00640; EC 2.3.1.30]
* Nos7107_2873: serine O-acetyltransferase [K00640; EC 2.3.1.30]
* Nos7107_3314: serine O-acetyltransferase [K00640; EC 2.3.1.30]
* Nos7107_0795: glucuronosyltransferase, putative [K13659; EC 2.4.1.264]

This pathway is Exopolysaccharide biosynthesis - Nostoc sp. PCC 7107.
KEGG pathway nos00543
Class: Metabolism > Glycan biosynthesis and metabolism
